One subsystem of KBase model GCF_000218895.1, a genome-scale metabolic model of Runella slithyformis DSM 19594: 3 reactions and 1 gene.
The model file names no subsystems; reactions are grouped by the subsystem or pathway that their identifiers have in BiGG, VMH, KEGG or MetaCyc, so a group may be only a fragment of its pathway.

reaction | equation | compartment | EC | gene rule | PMID
Geranylgeranyl-diphosphate:geranylgeranyl-diphosphate geranylgeranyltransferase | 2 Geranylgeranyl diphosphate → PPi + H+ + Prephytoene diphosphate | cytosol | 2.5.1.32, 2.5.1.99 | RUNSL_RS12200 | -
prephytoene diphosphate:geranylgeranyl-diphosphate geranylgeranyltransferase | Prephytoene diphosphate → PPi + H+ + 15-cis-Phytoene | cytosol | 2.5.1.32 | RUNSL_RS12200 | -
prephytoene diphosphate:geranylgeranyl-diphosphate geranylgeranyltransferase | Prephytoene diphosphate → PPi + H+ + Phytoene | cytosol | 2.5.1.32 | RUNSL_RS12200 | -

Subsystem: Carotenoid biosynthesis